A KEGG organism pathway
Organism: Pseudomonas putida S16 (Prokaryotes > Bacteria > other Gammaproteobacteria > Pseudomonas) (part 1 of 3)
Derived from the reference map by orthology, which does not show that the pathway is active here.

## Reaction sequence 1
1. beta-D-Glucose 6-phosphate <=> D-Glucono-1,5-lactone 6-phosphate. beta-D-Glucose 6-phosphate + NADP+ <=> D-Glucono-1,5-lactone 6-phosphate + NADPH + H+ (R02736, EC 1.1.1.363, 1.1.1.49). Catalysed by glucose-6-phosphate 1-dehydrogenase: PPS_1051, PPS_3447, PPS_5199. Alternatively: beta-D-Glucose 6-phosphate + NAD+ <=> D-Glucono-1,5-lactone 6-phosphate + NADH + H+ (R10907, EC 1.1.1.363). Catalysed by glucose-6-phosphate 1-dehydrogenase: PPS_1051, PPS_3447, PPS_5199.
2. D-Glucono-1,5-lactone 6-phosphate <=> 6-Phospho-D-gluconate. D-Glucono-1,5-lactone 6-phosphate + H2O <=> 6-Phospho-D-gluconate (R02035, EC 3.1.1.31). Catalysed by 6-phosphogluconolactonase: PPS_1052; 6-phosphogluconolactonase: PPS_1608.
3. 6-Phospho-D-gluconate <=> D-Ribulose 5-phosphate. 6-Phospho-D-gluconate + NADP+ <=> D-Ribulose 5-phosphate + CO2 + NADPH + H+ (R01528, EC 1.1.1.44). Catalysed by 6-phosphogluconate dehydrogenase: PPS_3448. Alternatively: 6-Phospho-D-gluconate + NAD+ <=> D-Ribulose 5-phosphate + CO2 + NADH + H+ (R10221, EC 1.1.1.343). Catalysed by 6-phosphogluconate dehydrogenase: PPS_3448.
4. D-Ribulose 5-phosphate <=> D-Xylulose 5-phosphate (R01529, EC 5.1.3.1). Catalysed by ribulose-phosphate 3-epimerase: PPS_0411.
5. From the product of step 3: D-Ribulose 5-phosphate <=> D-Ribose 5-phosphate. D-Ribose 5-phosphate <=> D-Ribulose 5-phosphate (R01056, EC 5.3.1.6). Catalysed by ribose 5-phosphate isomerase A: PPS_4998.
6. D-Ribose 5-phosphate + D-Xylulose 5-phosphate <=> Sedoheptulose 7-phosphate + D-Glyceraldehyde 3-phosphate. Sedoheptulose 7-phosphate + D-Glyceraldehyde 3-phosphate <=> D-Ribose 5-phosphate + D-Xylulose 5-phosphate (R01641, EC 2.2.1.1). Catalysed by transketolase: PPS_2236, PPS_2237, PPS_3480, PPS_3481, PPS_4809.
7. Sedoheptulose 7-phosphate + D-Glyceraldehyde 3-phosphate <=> D-Erythrose 4-phosphate + D-Fructose 6-phosphate (R08575, EC 2.2.1.2). Catalysed by transaldolase: PPS_1735.
8. D-Erythrose 4-phosphate + D-Xylulose 5-phosphate <=> D-Fructose 6-phosphate + D-Glyceraldehyde 3-phosphate. D-Fructose 6-phosphate + D-Glyceraldehyde 3-phosphate <=> D-Erythrose 4-phosphate + D-Xylulose 5-phosphate (R01067, EC 2.2.1.1). Catalysed by transketolase: PPS_2236, PPS_2237, PPS_3480, PPS_3481, PPS_4809.
9. D-Fructose 6-phosphate <=> alpha-D-Glucose 6-phosphate. alpha-D-Glucose 6-phosphate <=> D-Fructose 6-phosphate (R13199, EC 5.3.1.9). Catalysed by glucose-6-phosphate isomerase: PPS_1450, PPS_4547.
10. alpha-D-Glucose 6-phosphate <=> beta-D-Glucose 6-phosphate (R02739, EC 5.1.3.15, 5.3.1.9). Catalysed by glucose-6-phosphate 1-epimerase: PPS_5180; glucose-6-phosphate isomerase: PPS_1450, PPS_4547.

## Reaction sequence 2
1. L-Lysine <=> 5-Aminopentanamide. L-Lysine + Oxygen <=> 5-Aminopentanamide + CO2 + H2O (R00449, EC 1.13.12.2). Catalysed by lysine 2-monooxygenase: PPS_0377.
2. 5-Aminopentanamide <=> 5-Aminopentanoate. 5-Aminopentanamide + H2O <=> 5-Aminopentanoate + Ammonia (R02273, EC 3.5.1.30). Catalysed by 5-aminopentanamidase: PPS_0376.
3. 5-Aminopentanoate <=> 5-Oxopentanoate. 5-Aminopentanoate + 2-Oxoglutarate <=> 5-Oxopentanoate + L-Glutamate (R02274, EC 2.6.1.48). Catalysed by 5-aminovalerate/4-aminobutyrate aminotransferase: PPS_0205.
4. 5-Oxopentanoate <=> Glutarate. 5-Oxopentanoate + NAD+ + H2O <=> Glutarate + NADH + H+ (R02401, EC 1.2.1.20). Catalysed by succinate-semialdehyde dehydrogenase / glutarate-semialdehyde dehydrogenase: PPS_0204, PPS_2310.
5. Glutarate + 2-Oxoglutarate <=> (S)-2-Hydroxyglutarate + Succinate. Glutarate + 2-Oxoglutarate + Oxygen <=> (S)-2-Hydroxyglutarate + Succinate + CO2 (R12216, EC 1.14.11.64). Catalysed by glutarate dioxygenase: PPS_3002.
6. (S)-2-Hydroxyglutarate <=> 2-Oxoglutarate. (S)-2-Hydroxyglutarate + Quinone <=> 2-Oxoglutarate + Hydroquinone (R12217, EC 1.1.5.13). Catalysed by (S)-2-hydroxyglutarate dehydrogenase: PPS_3001.
7. From the product of step 4: Glutarate <=> Glutaryl-CoA. Glutarate + Succinyl-CoA <=> Glutaryl-CoA + Succinate (R13035, EC 2.8.3.-). Catalysed by glutaryl-CoA transferase: PPS_0126.
8. Glutaryl-CoA <=> Crotonoyl-CoA. Glutaryl-CoA + Electron-transferring flavoprotein <=> Crotonoyl-CoA + Reduced electron-transferring flavoprotein + CO2 (R02488, EC 1.3.8.6). Catalysed by glutaryl-CoA dehydrogenase: PPS_0125.
9. Crotonoyl-CoA <=> (S)-3-Hydroxybutanoyl-CoA. (S)-3-Hydroxybutanoyl-CoA <=> Crotonoyl-CoA + H2O (R03026, EC 4.2.1.17). Catalysed by enoyl-CoA hydratase: PPS_1829, PPS_2687; 3-hydroxyacyl-CoA dehydrogenase / enoyl-CoA hydratase / 3-hydroxybutyryl-CoA epimerase / enoyl-CoA isomerase: PPS_1699.
10. (S)-3-Hydroxybutanoyl-CoA <=> Acetoacetyl-CoA. (S)-3-Hydroxybutanoyl-CoA + NAD+ <=> Acetoacetyl-CoA + NADH + H+ (R01975, EC 1.1.1.35). Catalysed by 3-hydroxyacyl-CoA dehydrogenase / enoyl-CoA hydratase / 3-hydroxybutyryl-CoA epimerase / enoyl-CoA isomerase: PPS_1699.
11. Acetoacetyl-CoA <=> Acetyl-CoA. 2 Acetyl-CoA <=> CoA + Acetoacetyl-CoA (R00238, EC 2.3.1.16, 2.3.1.9). Catalysed by acetyl-CoA C-acetyltransferase: PPS_0581, PPS_1827, PPS_3224, PPS_4466; acetyl-CoA acyltransferase: PPS_1700.

## Reaction sequence 3 (genes listed for only part of it)
1. L-Lysine <=> D-Lysine (R00460, EC 5.1.1.10). Catalysed by amino-acid racemase: PPS_3190.
2. D-Lysine <=> 6-Amino-2-oxohexanoate (R13034). Catalysed by D-lysine oxidase: PPS_3089.
3. 6-Amino-2-oxohexanoate => Delta1-Piperideine-2-carboxylate. 6-Amino-2-oxohexanoate <=> Delta1-Piperideine-2-carboxylate + H2O (R04175). Non-enzymatic.
4. Delta1-Piperideine-2-carboxylate <=> L-Pipecolate. L-Pipecolate + NADP+ <=> Delta1-Piperideine-2-carboxylate + NADPH + H+ (R02203, EC 1.5.1.21). Catalysed by delta1-piperideine-2-carboxylate reductase: PPS_3084.
5. L-Pipecolate <=> (S)-2,3,4,5-Tetrahydropyridine-2-carboxylate. (S)-2,3,4,5-Tetrahydropyridine-2-carboxylate <=> L-Pipecolate (R08414). Catalysed by L-pipecolate oxidase: PPS_5109.
6. (S)-2,3,4,5-Tetrahydropyridine-2-carboxylate => L-2-Aminoadipate 6-semialdehyde. Reaction R02317. No gene is listed for this step.
7. L-2-Aminoadipate 6-semialdehyde <=> L-2-Aminoadipate (R13037). Catalysed by L-aminoadipate-semialdehyde dehydrogenase: PPS_5110.
8. L-2-Aminoadipate <=> 2-Oxoadipate. L-2-Aminoadipate + 2-Oxoglutarate <=> 2-Oxoadipate + L-Glutamate (R01939, EC 2.6.1.39). Catalysed by 2-aminoadipate transaminase: PPS_3505.
9. 2-Oxoadipate <=> (R)-2-Hydroxyglutarate. 2-Oxoadipate + Oxygen <=> (R)-2-Hydroxyglutarate + CO2 (R13011, EC 1.13.11.93). Catalysed by 2-oxoadipate dioxygenase/decarboxylase: PPS_5112.
10. (R)-2-Hydroxyglutarate <=> 2-Oxoglutarate (R13036, EC 1.1.-.-). Catalysed by (R)-2-hydroxyglutarate dehydrogenase: PPS_3838.
11. 2-Oxoglutarate <=> Succinate. Reaction R12216 (PPS_3002), as in step 5 of reaction sequence 2.

## Reaction sequence 4
1. Benzoate <=> (1R,6S)-1,6-Dihydroxycyclohexa-2,4-diene-1-carboxylate. Benzoate + NADH + H+ + Oxygen <=> (1R,6S)-1,6-Dihydroxycyclohexa-2,4-diene-1-carboxylate + NAD+ (R05621, EC 1.14.12.10). Catalysed by benzoate/toluate 1,2-dioxygenase subunit alpha: PPS_2765; benzoate/toluate 1,2-dioxygenase subunit beta: PPS_2764; benzoate/toluate 1,2-dioxygenase reductase component: PPS_2763.
2. (1R,6S)-1,6-Dihydroxycyclohexa-2,4-diene-1-carboxylate <=> Catechol. (1R,6S)-1,6-Dihydroxycyclohexa-2,4-diene-1-carboxylate + NAD+ <=> Catechol + NADH + CO2 + H+ (R00813, EC 1.3.1.25). Catalysed by dihydroxycyclohexadiene carboxylate dehydrogenase: PPS_2762.
3. New starting compound: Toluate <=> cis-1,2-Dihydroxy-4-methylcyclohexa-3,5-diene-1-carboxylate. Toluate + Oxygen + NADH + H+ <=> cis-1,2-Dihydroxy-4-methylcyclohexa-3,5-diene-1-carboxylate + NAD+ (R05290, EC 1.14.12.-). Catalysed by benzoate/toluate 1,2-dioxygenase subunit alpha: PPS_2765; benzoate/toluate 1,2-dioxygenase subunit beta: PPS_2764; benzoate/toluate 1,2-dioxygenase reductase component: PPS_2763.
4. cis-1,2-Dihydroxy-4-methylcyclohexa-3,5-diene-1-carboxylate <=> 4-Methylcatechol. cis-1,2-Dihydroxy-4-methylcyclohexa-3,5-diene-1-carboxylate + NAD+ <=> 4-Methylcatechol + CO2 + NADH + H+ (R05292, EC 1.3.1.67). Catalysed by dihydroxycyclohexadiene carboxylate dehydrogenase: PPS_2762.
5. New starting compound: o-Toluate <=> 1,2-Dihydroxy-6-methylcyclohexa-3,5-dienecarboxylate. o-Toluate + Oxygen + NADH + H+ <=> 1,2-Dihydroxy-6-methylcyclohexa-3,5-dienecarboxylate + NAD+ (R05428, EC 1.14.12.-). Catalysed by benzoate/toluate 1,2-dioxygenase subunit alpha: PPS_2765; benzoate/toluate 1,2-dioxygenase subunit beta: PPS_2764; benzoate/toluate 1,2-dioxygenase reductase component: PPS_2763.
6. 1,2-Dihydroxy-6-methylcyclohexa-3,5-dienecarboxylate <=> 2,3-Dihydroxytoluene. 1,2-Dihydroxy-6-methylcyclohexa-3,5-dienecarboxylate + NAD+ <=> 2,3-Dihydroxytoluene + NADH + CO2 + H+ (R05314, EC 1.3.1.68). Catalysed by dihydroxycyclohexadiene carboxylate dehydrogenase: PPS_2762.
7. New starting compound: m-Methylbenzoate <=> 1,6-Dihydroxy-5-methylcyclohexa-2,4-dienecarboxylate. m-Methylbenzoate + NADH + Oxygen + H+ <=> 1,6-Dihydroxy-5-methylcyclohexa-2,4-dienecarboxylate + NAD+ (R05665, EC 1.14.12.-). Catalysed by benzoate/toluate 1,2-dioxygenase subunit alpha: PPS_2765; benzoate/toluate 1,2-dioxygenase subunit beta: PPS_2764; benzoate/toluate 1,2-dioxygenase reductase component: PPS_2763.
8. 1,6-Dihydroxy-5-methylcyclohexa-2,4-dienecarboxylate <=> 2,3-Dihydroxytoluene. 1,6-Dihydroxy-5-methylcyclohexa-2,4-dienecarboxylate + NAD+ <=> 2,3-Dihydroxytoluene + CO2 + NADH + H+ (R05309, EC 1.3.1.-). Catalysed by dihydroxycyclohexadiene carboxylate dehydrogenase: PPS_2762.

## Reaction sequence 5
1. Oxaloacetate + Propanoyl-CoA <=> 2-Methylcitrate. 2-Methylcitrate + CoA <=> Propanoyl-CoA + Oxaloacetate + H2O (R00931, EC 2.3.3.5). Catalysed by 2-methylcitrate synthase: PPS_1917, PPS_2392.
2. 2-Methylcitrate <=> 2-Methyl-trans-aconitate. 2-Methylcitrate <=> 2-Methyl-trans-aconitate + H2O (R11263, EC 4.2.1.117). Catalysed by 2-methylcitrate dehydratase (2-methyl-trans-aconitate forming): PPS_1918, PPS_2393.
3. 2-Methyl-trans-aconitate <=> (Z)-But-2-ene-1,2,3-tricarboxylate (R11264, EC 5.3.3.-). Catalysed by 2-methylaconitate isomerase: PPS_1919.
- Alternative to steps 2-3: 2-Methylcitrate <=> (Z)-But-2-ene-1,2,3-tricarboxylate. 2-Methylcitrate <=> (Z)-But-2-ene-1,2,3-tricarboxylate + H2O (R04424, EC 4.2.1.79). Catalysed by 2-methylcitrate dehydratase: PPS_1920.
4. (Z)-But-2-ene-1,2,3-tricarboxylate <=> (2S,3R)-3-Hydroxybutane-1,2,3-tricarboxylate. (2S,3R)-3-Hydroxybutane-1,2,3-tricarboxylate <=> (Z)-But-2-ene-1,2,3-tricarboxylate + H2O (R04425, EC 4.2.1.99). Catalysed by aconitate hydratase 2 / 2-methylisocitrate dehydratase: PPS_1921, PPS_2394; aconitate hydratase A / 2-methylisocitrate dehydratase: PPS_1677.
5. (2S,3R)-3-Hydroxybutane-1,2,3-tricarboxylate <=> Succinate. (2S,3R)-3-Hydroxybutane-1,2,3-tricarboxylate <=> Pyruvate + Succinate (R00409, EC 4.1.3.30). Catalysed by isocitrate/methylisocitrate lyase: PPS_3512; methylisocitrate lyase: PPS_1916, PPS_2391.
6. Succinate <=> Fumarate. Quinone + Succinate <=> Hydroquinone + Fumarate (R02164, EC 1.3.5.1). Catalysed by succinate dehydrogenase flavoprotein subunit: PPS_3592; succinate dehydrogenase iron-sulfur subunit: PPS_3591; succinate dehydrogenase cytochrome b subunit: PPS_3594; succinate dehydrogenase membrane anchor subunit: PPS_3593.
7. Fumarate <=> (S)-Malate. (S)-Malate <=> Fumarate + H2O (R01082, EC 4.2.1.2). Catalysed by fumarate hydratase, class I: PPS_4295; fumarate hydratase, class II: PPS_0974, PPS_1396.
8. (S)-Malate <=> Oxaloacetate. (S)-Malate + NAD+ <=> Oxaloacetate + NADH + H+ (R00342, EC 1.1.1.37). Catalysed by malate dehydrogenase: PPS_0655. Alternatively: (S)-Malate + Quinone <=> Oxaloacetate + Hydroquinone (R00361, EC 1.1.5.4). Catalysed by malate dehydrogenase (quinone): PPS_0808, PPS_1684, PPS_2991, PPS_3972.

## Reaction sequence 6
1. (R,S)-Nicotine <=> N-Methylmyosmine. Nicotine + 2 Ferricytochrome c <=> N-Methylmyosmine + 2 Ferrocytochrome c + 2 H+ (R11175, EC 1.4.2.2). Catalysed by nicotine dehydrogenase: PPS_4081.
2. N-Methylmyosmine => Pseudooxynicotine. N-Methylmyosmine + H2O <=> Pseudooxynicotine (R11176). Non-enzymatic.
3. Pseudooxynicotine <=> 4-Oxo-1-(3-pyridyl)-1-butanone. Pseudooxynicotine + H2O + 2 Ferricytochrome c <=> 4-Oxo-1-(3-pyridyl)-1-butanone + Methylamine + 2 Ferrocytochrome c + 2 H+ (R10103, EC 1.4.2.3). Catalysed by pseudooxynicotine dehydrogenase: PPS_4080.
4. 4-Oxo-1-(3-pyridyl)-1-butanone <=> 3-Succinoylpyridine. 4-Oxo-1-(3-pyridyl)-1-butanone + NADP+ + H2O <=> 3-Succinoylpyridine + NADPH + H+ (R10105, EC 1.2.1.83). Catalysed by 3-succinoylsemialdehyde-pyridine dehydrogenase: PPS_4079.
- Alternative to steps 3-4: Pseudooxynicotine <=> 3-Succinoylpyridine. Pseudooxynicotine + H2O <=> 3-Succinoylpyridine + Methylamine (R11178). Catalysed by nicotine oxidoreductase: PPS_0381.
5. 3-Succinoylpyridine <=> 6-Hydroxy-3-succinoylpyridine. 3-Succinoylpyridine + H2O + Acceptor <=> 6-Hydroxy-3-succinoylpyridine + Reduced acceptor (R11179, EC 1.5.99.-). Catalysed by 3-succinoylpyridine monooxygenase subunit A: PPS_4078; 3-succinoylpyridine monooxygenase subunit C: PPS_4077.
6. 6-Hydroxy-3-succinoylpyridine <=> 2,5-Dihydroxypyridine + Succinate semialdehyde. 6-Hydroxy-3-succinoylpyridine + 2 NADH + 2 H+ + Oxygen <=> 2,5-Dihydroxypyridine + Succinate semialdehyde + 2 NAD+ + H2O (R09472, EC 1.14.13.163). Catalysed by 6-hydroxy-3-succinoylpyridine 3-monooxygenase: PPS_0380; 6-hydroxy-3-succinoylpyridine 3-monooxygenase: PPS_4061.

## Reaction sequence 7
1. beta-D-Glucose 6-phosphate <=> D-Glucono-1,5-lactone 6-phosphate. Reaction R02736 (PPS_1051, PPS_3447, PPS_5199), as in step 1 of reaction sequence 1.
2. D-Glucono-1,5-lactone 6-phosphate <=> 6-Phospho-D-gluconate. Reaction R02035 (PPS_1052, PPS_1608), as in step 2 of reaction sequence 1.
3. 6-Phospho-D-gluconate <=> 2-Dehydro-3-deoxy-6-phospho-D-gluconate. 6-Phospho-D-gluconate <=> 2-Dehydro-3-deoxy-6-phospho-D-gluconate + H2O (R02036, EC 4.2.1.12). Catalysed by phosphogluconate dehydratase: PPS_1039.
4. 2-Dehydro-3-deoxy-6-phospho-D-gluconate <=> D-Glyceraldehyde 3-phosphate + Pyruvate (R05605, EC 4.1.2.14). Catalysed by 2-dehydro-3-deoxyphosphogluconate aldolase / (4S)-4-hydroxy-2-oxoglutarate aldolase: PPS_1053.

## Reaction sequence 8
1. Sulfate <=> Adenylyl sulfate. ATP + Sulfate <=> Diphosphate + Adenylyl sulfate (R00529, EC 2.7.7.4). Catalysed by bifunctional enzyme CysN/CysC: PPS_4387; sulfate adenylyltransferase subunit 2: PPS_4388.
2. Adenylyl sulfate <=> 3'-Phosphoadenylyl sulfate. ATP + Adenylyl sulfate <=> ADP + 3'-Phosphoadenylyl sulfate (R00509, EC 2.7.1.25). Catalysed by bifunctional enzyme CysN/CysC: PPS_4387.
3. 3'-Phosphoadenylyl sulfate <=> Sulfite. Thioredoxin + 3'-Phosphoadenylyl sulfate <=> Thioredoxin disulfide + Sulfite + Adenosine 3',5'-bisphosphate (R02021, EC 1.8.4.8). Catalysed by phosphoadenosine phosphosulfate reductase: PPS_1910.
4. Sulfite <=> Hydrogen sulfide. Hydrogen sulfide + 3 NADP+ + 3 H2O <=> Sulfite + 3 NADPH + 3 H+ (R00858, EC 1.8.1.2). Catalysed by sulfite reductase (NADPH) flavoprotein alpha-component: PPS_0926, PPS_1352; sulfite reductase (NADPH) hemoprotein beta-component: PPS_1957.

## Reaction sequence 9
1. Catechol <=> cis,cis-Muconate. Catechol + Oxygen <=> cis,cis-Muconate (R00817, EC 1.13.11.1). Catalysed by catechol 1,2-dioxygenase: PPS_2760, PPS_3179.
2. cis,cis-Muconate <=> (S)-5-Oxo-2,5-dihydrofuran-2-acetate (R06989, EC 5.5.1.1). Catalysed by muconate cycloisomerase: PPS_3181.
3. (S)-5-Oxo-2,5-dihydrofuran-2-acetate <=> 2-Oxo-2,3-dihydrofuran-5-acetate (R06990, EC 5.3.3.4). Catalysed by muconolactone D-isomerase: PPS_3180.
4. 2-Oxo-2,3-dihydrofuran-5-acetate <=> 3-Oxoadipate. 2-Oxo-2,3-dihydrofuran-5-acetate + H2O <=> 3-Oxoadipate (R02991, EC 3.1.1.24). Catalysed by 3-oxoadipate enol-lactonase: PPS_4273.

## Reaction sequence 10
1. Ectoine <=> N(alpha)-Acetyl-L-2,4-diaminobutyrate. Ectoine + H2O <=> N(alpha)-Acetyl-L-2,4-diaminobutyrate (R09800, EC 3.5.4.44). Catalysed by ectoine hydrolase: PPS_0719.
2. N(alpha)-Acetyl-L-2,4-diaminobutyrate <=> L-2,4-Diaminobutanoate. N(alpha)-Acetyl-L-2,4-diaminobutyrate + H2O <=> L-2,4-Diaminobutanoate + Acetate (R09801, EC 3.5.1.125). Catalysed by N2-acetyl-L-2,4-diaminobutanoate deacetylase: PPS_0720.
3. L-2,4-Diaminobutanoate <=> L-Aspartate 4-semialdehyde. L-Glutamate + L-Aspartate 4-semialdehyde <=> 2-Oxoglutarate + L-2,4-Diaminobutanoate (R06977, EC 2.6.1.76). Catalysed by diaminobutyrate-2-oxoglutarate transaminase: PPS_3617; L-2,4-diaminobutyrate transaminase: PPS_0722.
4. L-Aspartate 4-semialdehyde <=> L-Aspartate. L-Aspartate 4-semialdehyde + NAD+ + H2O <=> L-Aspartate + NADH + H+ (R09805, EC 1.2.1.-). Catalysed by aspartate-semialdehyde dehydrogenase: PPS_0721.

## Reaction sequence 11 (genes listed for only part of it)
1. CO2 + D-Ribulose 1,5-bisphosphate <=> 3-Phospho-D-glycerate. Reaction R00024. No gene is listed for this step.
2. 3-Phospho-D-glycerate <=> 3-Phospho-D-glyceroyl phosphate. ATP + 3-Phospho-D-glycerate <=> ADP + 3-Phospho-D-glyceroyl phosphate (R01512, EC 2.7.2.3). Catalysed by phosphoglycerate kinase: PPS_4807.
3. 3-Phospho-D-glyceroyl phosphate <=> D-Glyceraldehyde 3-phosphate. D-Glyceraldehyde 3-phosphate + Orthophosphate + NAD+ <=> 3-Phospho-D-glyceroyl phosphate + NADH + H+ (R01061, EC 1.2.1.12). Catalysed by glyceraldehyde 3-phosphate dehydrogenase (phosphorylating): PPS_1038, PPS_1716.
4. D-Glyceraldehyde 3-phosphate <=> Glycerone phosphate (R01015, EC 5.3.1.1). Catalysed by triosephosphate isomerase (TIM): PPS_4561.
5. D-Glyceraldehyde 3-phosphate + Glycerone phosphate <=> D-Fructose 1,6-bisphosphate. D-Fructose 1,6-bisphosphate <=> Glycerone phosphate + D-Glyceraldehyde 3-phosphate (R01068, EC 4.1.2.13). Catalysed by fructose-bisphosphate aldolase, class II: PPS_4804.
6. D-Fructose 1,6-bisphosphate <=> D-Fructose 6-phosphate. D-Fructose 1,6-bisphosphate + H2O <=> D-Fructose 6-phosphate + Orthophosphate (R00762, EC 3.1.3.11). Catalysed by fructose-1,6-bisphosphatase I: PPS_4885.
7. D-Fructose 6-phosphate + D-Glyceraldehyde 3-phosphate <=> D-Erythrose 4-phosphate + D-Xylulose 5-phosphate. Reaction R01067 (PPS_2236, PPS_2237, PPS_3480, PPS_3481, PPS_4809), as in step 8 of reaction sequence 1.
8. D-Erythrose 4-phosphate + Glycerone phosphate <=> Sedoheptulose 1,7-bisphosphate. Sedoheptulose 1,7-bisphosphate <=> Glycerone phosphate + D-Erythrose 4-phosphate (R01829, EC 4.1.2.13). Catalysed by fructose-bisphosphate aldolase, class II: PPS_4804.
9. From the product of step 7: D-Erythrose 4-phosphate + D-Fructose 6-phosphate <=> Sedoheptulose 7-phosphate + D-Glyceraldehyde 3-phosphate. Reaction R08575 (PPS_1735), as in step 7 of reaction sequence 1.
10. From the product of step 8: Sedoheptulose 1,7-bisphosphate <=> Sedoheptulose 7-phosphate. Reaction R01845. No gene is listed for this step.
11. Sedoheptulose 7-phosphate + D-Glyceraldehyde 3-phosphate <=> D-Ribose 5-phosphate + D-Xylulose 5-phosphate. Reaction R01641 (PPS_2236, PPS_2237, PPS_3480, PPS_3481, PPS_4809), as in step 6 of reaction sequence 1.
12. D-Ribose 5-phosphate <=> D-Ribulose 5-phosphate. Reaction R01056 (PPS_4998), as in step 5 of reaction sequence 1.
13. From the product of step 11: D-Xylulose 5-phosphate <=> D-Ribulose 5-phosphate. Reaction R01529 (PPS_0411), as in step 4 of reaction sequence 1.
14. D-Ribulose 5-phosphate <=> D-Ribulose 1,5-bisphosphate. Reaction R01523. No gene is listed for this step.

## Reaction sequence 12 (genes listed for only part of it)
1. Acetyl-CoA <=> Pyruvate. Reaction R01196 or R10866. No gene is listed for this step.
2. Pyruvate <=> Phosphoenolpyruvate. ATP + Pyruvate + H2O <=> AMP + Phosphoenolpyruvate + Orthophosphate (R00199, EC 2.7.9.2). Catalysed by pyruvate, water dikinase: PPS_1646.
3. Phosphoenolpyruvate <=> Oxaloacetate. Orthophosphate + Oxaloacetate <=> H2O + Phosphoenolpyruvate + CO2 (R00345, EC 4.1.1.31). Catalysed by phosphoenolpyruvate carboxylase: PPS_1156.
- Alternative to steps 2-3: Pyruvate <=> Oxaloacetate. ATP + Pyruvate + HCO3- <=> ADP + Orthophosphate + Oxaloacetate (R00344, EC 6.4.1.1). Catalysed by pyruvate carboxylase subunit A: PPS_5196; pyruvate carboxylase subunit B: PPS_5195.
4. Oxaloacetate <=> (S)-Malate. Reaction R00342 (PPS_0655), as in step 8 of reaction sequence 5.
5. (S)-Malate <=> Fumarate. Reaction R01082 (PPS_4295, PPS_0974, PPS_1396), as in step 7 of reaction sequence 5.
6. Fumarate <=> Succinate. Reaction R02164 (PPS_3592, PPS_3591, PPS_3594, PPS_3593), as in step 6 of reaction sequence 5.
7. Succinate <=> Succinyl-CoA. ATP + Succinate + CoA <=> ADP + Orthophosphate + Succinyl-CoA (R00405, EC 6.2.1.5). Catalysed by succinyl-CoA synthetase alpha subunit: PPS_3586; succinyl-CoA synthetase beta subunit: PPS_3587.
8. Succinyl-CoA <=> 2-Oxoglutarate. Reaction R01197. No gene is listed for this step.
9. 2-Oxoglutarate <=> Isocitrate. Isocitrate + NADP+ <=> 2-Oxoglutarate + CO2 + NADPH + H+ (R00267, EC 1.1.1.42). Catalysed by isocitrate dehydrogenase: PPS_3421, PPS_3422.
10. Isocitrate <=> cis-Aconitate. Isocitrate <=> cis-Aconitate + H2O (R01900, EC 4.2.1.3). Catalysed by aconitate hydratase 2 / 2-methylisocitrate dehydratase: PPS_1921, PPS_2394; aconitate hydratase A / 2-methylisocitrate dehydratase: PPS_1677.
11. cis-Aconitate <=> Citrate. Citrate <=> cis-Aconitate + H2O (R01325, EC 4.2.1.3). Catalysed by aconitate hydratase 2 / 2-methylisocitrate dehydratase: PPS_1921, PPS_2394; aconitate hydratase A / 2-methylisocitrate dehydratase: PPS_1677.
12. Citrate <=> (3S)-Citryl-CoA. Reaction R01322. No gene is listed for this step.
13. (3S)-Citryl-CoA <=> Oxaloacetate + Acetyl-CoA. Reaction R00354. No gene is listed for this step.

## Reaction sequence 13
1. Phenylacetic acid <=> Phenylacetyl-CoA. ATP + Phenylacetic acid + CoA <=> AMP + Diphosphate + Phenylacetyl-CoA (R02539, EC 6.2.1.30). Catalysed by phenylacetate-CoA ligase: PPS_2399, PPS_2692.
2. Phenylacetyl-CoA <=> 2-(1,2-Epoxy-1,2-dihydrophenyl)acetyl-CoA. Phenylacetyl-CoA + Oxygen + NADPH + H+ <=> 2-(1,2-Epoxy-1,2-dihydrophenyl)acetyl-CoA + H2O + NADP+ (R09838, EC 1.14.13.149). Catalysed by ring-1,2-phenylacetyl-CoA epoxidase subunit PaaA: PPS_2693; ring-1,2-phenylacetyl-CoA epoxidase subunit PaaB: PPS_2694; ring-1,2-phenylacetyl-CoA epoxidase subunit PaaC: PPS_2695; ring-1,2-phenylacetyl-CoA epoxidase subunit PaaD: PPS_2696; ring-1,2-phenylacetyl-CoA epoxidase subunit PaaE: PPS_2697.
3. 2-(1,2-Epoxy-1,2-dihydrophenyl)acetyl-CoA <=> 2-Oxepin-2(3H)-ylideneacetyl-CoA (R09837, EC 5.3.3.18). Catalysed by 2-(1,2-epoxy-1,2-dihydrophenyl)acetyl-CoA isomerase: PPS_2688, PPS_3194.
4. 2-Oxepin-2(3H)-ylideneacetyl-CoA <=> 3-Oxo-5,6-dehydrosuberyl-CoA semialdehyde. 2-Oxepin-2(3H)-ylideneacetyl-CoA + H2O <=> 3-Oxo-5,6-dehydrosuberyl-CoA semialdehyde (R09836, EC 3.3.2.12). Catalysed by oxepin-CoA hydrolase / 3-oxo-5,6-dehydrosuberyl-CoA semialdehyde dehydrogenase: PPS_2701.
5. 3-Oxo-5,6-dehydrosuberyl-CoA semialdehyde <=> 3-Oxo-5,6-dehydrosuberyl-CoA. 3-Oxo-5,6-dehydrosuberyl-CoA semialdehyde + NADP+ + H2O <=> 3-Oxo-5,6-dehydrosuberyl-CoA + NADPH + H+ (R09820, EC 1.2.1.91). Catalysed by oxepin-CoA hydrolase / 3-oxo-5,6-dehydrosuberyl-CoA semialdehyde dehydrogenase: PPS_2701.
6. 3-Oxo-5,6-dehydrosuberyl-CoA <=> 5-Carboxy-2-pentenoyl-CoA. 3-Oxo-5,6-dehydrosuberyl-CoA + CoA <=> 5-Carboxy-2-pentenoyl-CoA + Acetyl-CoA (R09839, EC 2.3.1.223). Catalysed by 2-(1,2-epoxy-1,2-dihydrophenyl)acetyl-CoA isomerase: PPS_2688, PPS_3194.
7. 5-Carboxy-2-pentenoyl-CoA <=> (3S)-3-Hydroxyadipyl-CoA. 5-Carboxy-2-pentenoyl-CoA + H2O <=> (3S)-3-Hydroxyadipyl-CoA (R06942, EC 4.2.1.17). Catalysed by enoyl-CoA hydratase: PPS_1829, PPS_2687; 3-hydroxyacyl-CoA dehydrogenase / enoyl-CoA hydratase / 3-hydroxybutyryl-CoA epimerase / enoyl-CoA isomerase: PPS_1699.
8. (3S)-3-Hydroxyadipyl-CoA <=> 3-Oxoadipyl-CoA. (3S)-3-Hydroxyadipyl-CoA + NAD+ <=> 3-Oxoadipyl-CoA + NADH + H+ (R06941, EC 1.1.1.157, 1.1.1.35). Catalysed by 3-hydroxybutyryl-CoA dehydrogenase: PPS_2689, PPS_3225; 3-hydroxyacyl-CoA dehydrogenase / enoyl-CoA hydratase / 3-hydroxybutyryl-CoA epimerase / enoyl-CoA isomerase: PPS_1699.
9. 3-Oxoadipyl-CoA <=> Succinyl-CoA. Succinyl-CoA + Acetyl-CoA <=> CoA + 3-Oxoadipyl-CoA (R00829, EC 2.3.1.16, 2.3.1.174). Catalysed by acetyl-CoA acyltransferase: PPS_1700; 3-oxoadipyl-CoA thiolase: PPS_2691, PPS_4276.

## Reaction sequence 14 (genes listed for only part of it)
1. Glycine <=> L-Serine. 5,10-Methylenetetrahydrofolate + Glycine + H2O <=> Tetrahydrofolate + L-Serine (R00945, EC 2.1.2.1). Catalysed by glycine hydroxymethyltransferase: PPS_0315, PPS_0668.
2. L-Serine <=> Hydroxypyruvate. Reaction R00588. No gene is listed for this step.
3. Hydroxypyruvate <=> D-Glycerate. D-Glycerate + NAD+ <=> Hydroxypyruvate + NADH + H+ (R01388, EC 1.1.1.29, 1.1.1.81). Catalysed by glycerate dehydrogenase: PPS_0819, PPS_2313; glyoxylate/hydroxypyruvate/2-ketogluconate reductase: PPS_4429.
4. D-Glycerate <=> 2-Phospho-D-glycerate. D-Glycerate + ATP <=> 2-Phospho-D-glycerate + ADP (R08572, EC 2.7.1.165). Catalysed by glycerate 2-kinase: PPS_2748; glycerate 2-kinase: PPS_3704.

Name of this pathway: Microbial metabolism in diverse environments - Pseudomonas putida S16
KEGG pathway ppt01120
Class: Pathway map
